One subsystem of GCA_001077535.2 (dienerlab/2026_strain_course), a genome-scale metabolic model of an organism or community that the file does not name: 4 reactions and 5 genes.

reaction | equation | compartment | EC | gene rule | PMID
1-Deoxy-D-xylulose-5-phosphate pyruvate-lyase (carboxylating) | H+ + Pyruvate + Glyceraldehyde3-phosphate => CO2 + 1-deoxy-D-xylulose5-phosphate | cytosol | 2.2.1.7 | CP011968_1_1154 | -
thiazole synthase | 1-deoxy-D-xylulose5-phosphate + C-terminal Gly-NH-CH(2)-C(O)SH residue + Iminoglycine => 2 H2O + (2R,5Z)-4-methyl-5-[2-(phosphonatooxy)ethylidene]-2,5-dihydro-1,3-thiazole-2-carboxylate + C-terminal Gly-Gly residue | cytosol | 2.8.1.10 | CP011968_1_1649 | -
RXN-9787 | L-Cysteine + a [ThiI sulfur-carrier protein]-L-cysteine => L-Alanine + a ThiI persulfide | cytosol | 2.8.1.7 | CP011968_1_1216 or CP011968_1_3599 or CP011968_1_801 | -
RXN-9788 | 2 Reducedferredoxin + a ThiI persulfide + Adenylated-ThiS-Proteins => AMP + 2 Oxidizedferredoxin + a [ThiI sulfur-carrier protein]-L-cysteine + C-terminal Gly-NH-CH(2)-C(O)SH residue | cytosol | 2.8.1.7 | CP011968_1_1216 or CP011968_1_3599 or CP011968_1_801 | -

Genes: CP011968_1_1154, CP011968_1_1216, CP011968_1_3599, CP011968_1_801, CP011968_1_1649

Subsystem: thiazole component of thiamine diphosphate biosynthesis II